Model Exported from COBRA Toolbox (emilpaulitz/PCM): starch degradation
Organism: an organism or community that the file does not name
6 reactions and 9 genes.

reaction | equation | compartment | EC | gene rule | PMID
amylase | H2O, water + Starch, X+5 glucose units → Maltose + Starch, X+3 glucose units | chloroplast | 3.2.1.1, 3.2.1.2 | (ATYo_0_1G62490 and ATYo_0_3G33050) or (ATYo_0_1G62490 and ATYo_0_4G10540) or (ATYo_0_1G62490 and At2g32290) or (ATYo_0_1G62490 and At4g15210) or (ATYo_0_1G62490 and At4g17090) or (ATYo_0_1G62490 and At5g18670) | -
disproportionating enzyme | Maltose + Starch, X+1 glucose units → Glucose + Starch, X+2 glucose units | chloroplast | 2.4.1.25 | ATYo_0_5G63420 | -
disproportionating enzyme | Maltose + Starch, X+2 glucose units → Glucose + Starch, X+3 glucose units | chloroplast | 2.4.1.25 | ATYo_0_5G63420 | -
amylase | H2O, water + Starch, X+3 glucose units → Maltose + Starch, X+1 glucose units | chloroplast | 3.2.1.1, 3.2.1.2 | (ATYo_0_1G62490 and ATYo_0_3G33050) or (ATYo_0_1G62490 and ATYo_0_4G10540) or (ATYo_0_1G62490 and At2g32290) or (ATYo_0_1G62490 and At4g15210) or (ATYo_0_1G62490 and At4g17090) or (ATYo_0_1G62490 and At5g18670) | -
disproportionating enzyme | 2 Starch, X+3 glucose units → Glucose + Starch, X+5 glucose units | chloroplast | 2.4.1.25 | ATYo_0_5G63420 | -
(starch) phosphorylase | Orthophosphate + Starch, X+2 glucose units → Glucose 1-phosphate + Starch, X+1 glucose units | chloroplast | 3.2.1.1, 2.4.1.1 | ATYo_0_1G62490 and At3g46970 | -